46506.0 (lanl/friendlyNets): superpathway of branched chain amino acid biosynthesis
Organism: Bacteroides stercoris
3 reactions.
The model file names no subsystems; reactions are grouped by the subsystem or pathway that their identifiers have in BiGG, VMH, KEGG or MetaCyc, so a group may be only a fragment of its pathway.

reaction | equation | compartment | EC | gene rule | PMID
rxn45899_c0 | L-Threonine → 2-Aminobut-2-enoate + H2O | cytosol | - | - | -
rxn47659_c0 | 2-Aminobut-2-enoate → 2-iminiobutanoate | cytosol | - | - | -
rxn43798_c0 | H2O + 2-iminiobutanoate → NH3 + 2-Oxobutyrate | cytosol | 3.5.99.10 | - | -